Vitamin B6 metabolism - Klebsiella pneumoniae subsp. pneumoniae ATCC 43816 KPPR1
KEGG pathway kpt00750
Organism: Klebsiella pneumoniae subsp. pneumoniae ATCC 43816 KPPR1 (Prokaryotes > Bacteria > Enterobacteria > Klebsiella)
The steps and any description are KEGG's general ones. This genome's genes are matched to them by orthology.
Class: Metabolism > Metabolism of cofactors and vitamins

[Pyridoxal phosphate biosynthesis, erythrose-4P => pyridoxal-P (module M00124, complete in this genome)]
1) D-Erythrose 4-phosphate <=> 4-Phospho-D-erythronate. D-Erythrose 4-phosphate + NAD+ + H2O <=> 4-Phospho-D-erythronate + NADH + H+ (R01825, EC 1.2.1.72). Catalysed by D-erythrose 4-phosphate dehydrogenase: epd (VK055_4126).
2) 4-Phospho-D-erythronate <=> 2-Oxo-3-hydroxy-4-phosphobutanoate. 4-Phospho-D-erythronate + NAD+ <=> 2-Oxo-3-hydroxy-4-phosphobutanoate + NADH + H+ (R04210, EC 1.1.1.290). Catalysed by erythronate-4-phosphate dehydrogenase: VK055_4803.
3) 2-Oxo-3-hydroxy-4-phosphobutanoate <=> O-Phospho-4-hydroxy-L-threonine. O-Phospho-4-hydroxy-L-threonine + 2-Oxoglutarate <=> 2-Oxo-3-hydroxy-4-phosphobutanoate + L-Glutamate (R05085, EC 2.6.1.52). Catalysed by phosphoserine aminotransferase: serC (VK055_1549).
4) O-Phospho-4-hydroxy-L-threonine => 2-Amino-3-oxo-4-phosphonooxybutyrate. O-Phospho-4-hydroxy-L-threonine + NAD+ <=> 2-Amino-3-oxo-4-phosphonooxybutyrate + NADH + H+ (R05681, EC 1.1.1.262). Catalysed by 4-hydroxythreonine-4-phosphate dehydrogenase: pdxA2 (VK055_2525).
5) 2-Amino-3-oxo-4-phosphonooxybutyrate => 3-Amino-2-oxopropyl phosphate. 2-Amino-3-oxo-4-phosphonooxybutyrate <=> 3-Amino-2-oxopropyl phosphate + CO2 (R07406, EC 1.1.1.262). Catalysed by 4-hydroxythreonine-4-phosphate dehydrogenase: pdxA2.
6) 3-Amino-2-oxopropyl phosphate => Pyridoxine phosphate. 3-Amino-2-oxopropyl phosphate + 1-Deoxy-D-xylulose 5-phosphate <=> Pyridoxine phosphate + Orthophosphate + 2 H2O (R05838, EC 2.6.99.2). Catalysed by pyridoxine 5-phosphate synthase: pdxJ (VK055_4612).
7) Pyridoxine phosphate => Pyridoxal phosphate. Pyridoxine phosphate + Oxygen <=> Hydrogen peroxide + Pyridoxal phosphate (R00278, EC 1.4.3.5). Catalysed by pyridoxamine 5'-phosphate oxidase: pdxH (VK055_0501).

[Further reactions]
O-Phospho-4-hydroxy-L-threonine => 4-Hydroxy-L-threonine. O-Phospho-4-hydroxy-L-threonine + H2O <=> 4-Hydroxy-L-threonine + Orthophosphate (R05086, EC 4.2.3.1). Catalysed by threonine synthase: thrC (VK055_2570).
Pyridoxine <=> Pyridoxal. Pyridoxine + NADP+ <=> Pyridoxal + NADPH + H+ (R01708, EC 1.1.1.65). Catalysed by pyridoxine 4-dehydrogenase: VK055_4250.
Pyridoxal => Pyridoxal phosphate. ATP + Pyridoxal <=> ADP + Pyridoxal phosphate (R00174, EC 2.7.1.35). Catalysed by pyridoxine kinase: VK055_0503, VK055_4745.
Pyridoxal phosphate => Pyridoxal. Pyridoxal phosphate + H2O <=> Pyridoxal + Orthophosphate (R00173, EC 3.1.3.74). Catalysed by pyridoxal phosphatase: modD (VK055_1757); sugar-phosphatase / pyridoxal phosphatase: VK055_3153.
Pyridoxine <=> Pyridoxal. Pyridoxine + Oxygen <=> Pyridoxal + Hydrogen peroxide (R01711, EC 1.4.3.5). Catalysed by pyridoxamine 5'-phosphate oxidase: pdxH.
Pyridoxine => Pyridoxine phosphate. ATP + Pyridoxine <=> ADP + Pyridoxine phosphate (R01909, EC 2.7.1.35). Catalysed by pyridoxine kinase: VK055_0503, VK055_4745.
Pyridoxine phosphate => Pyridoxine. Pyridoxine + Orthophosphate <=> Pyridoxine phosphate + H2O (R01911, EC 3.1.3.74). Catalysed by sugar-phosphatase / pyridoxal phosphatase: VK055_3153.
Pyridoxamine phosphate => Pyridoxal phosphate. Pyridoxamine phosphate + H2O + Oxygen <=> Pyridoxal phosphate + Ammonia + Hydrogen peroxide (R00277, EC 1.4.3.5). Catalysed by pyridoxamine 5'-phosphate oxidase: pdxH.
Pyridoxamine <=> Pyridoxal. Pyridoxamine + H2O + Oxygen <=> Pyridoxal + Ammonia + Hydrogen peroxide (R01710, EC 1.4.3.5). Catalysed by pyridoxamine 5'-phosphate oxidase: pdxH.
Pyridoxamine => Pyridoxamine phosphate. ATP + Pyridoxamine <=> ADP + Pyridoxamine phosphate (R02493, EC 2.7.1.35). Catalysed by pyridoxine kinase: VK055_0503, VK055_4745.

[Modules complete in this genome]
Pyridoxal phosphate biosynthesis, erythrose-4P => pyridoxal-P (M00124)
